One subsystem of 56425.4 (emmamglass/ProbioticsAndWomensHealth), a genome-scale metabolic model of Mycobacterium bohemicum: 4 reactions and 7 genes.
The model file names no subsystems; reactions are grouped by the subsystem or pathway that their identifiers have in BiGG, VMH, KEGG or MetaCyc, so a group may be only a fragment of its pathway.
Identifiers like acr:Acry_2578 are KEGG genes, often of other species, which seem to stand in for this genome's matching genes.

1. Succinyl-CoA:citramalate CoA-transferase, EC 2.8.3.7
   S-Citramalate + Succinyl-CoA <-> Succinate + L-Citramalyl-CoA  (cytosol)
   Genes: acr:Acry_2578 or rca:Rcas_0910 or sphp:LH20_19545 or aef:GEV26_09330

2. Succinyl-CoA:citramalate CoA-transferase, EC 2.8.3.20, 2.8.3.7
   Itaconate + Succinyl-CoA <-> Itaconyl-CoA + Succinate  (cytosol)
   Genes: acr:Acry_2578 or sphp:LH20_19545 or aef:GEV26_09330

3. Itaconate--CoA ligase (ADP-forming), EC 6.2.1.5
   ATP + CoA + Itaconate <-> ADP + Phosphate + Itaconyl-CoA  (cytosol)
   Genes: mmal:CKJ54_04685 or mfj:MFLOJ_45690

4. (3S)-Citramalyl-Coa Hydro-Lyase (Itaconyl-Coa-Forming), EC 4.2.1.56
   L-Citramalyl-CoA <-> H2O + Itaconyl-CoA  (cytosol)
   Genes: moy:CVS54_01932

Genes: acr:Acry_2578, rca:Rcas_0910, sphp:LH20_19545, aef:GEV26_09330, mmal:CKJ54_04685, mfj:MFLOJ_45690, moy:CVS54_01932

Subsystem: C5-Branched dibasic acid metabolism